O-glycan degradation in Yersinia enterocolitica subsp palearctica YE 149
Subsystem of AGORA2 Yersinia enterocolitica subsp palearctica YE 149, a genome-scale metabolic model of Yersinia enterocolitica subsp palearctica YE 149, version 2.01. It holds 5 reactions and 5 genes.

1. GD1b synthase (GD1BS)
   CMP-N-acetyl-beta-neuraminate(2-) + ganglioside GM1 <=> CMP + GD1b + H+  (cytosol)
   Genes: WP_005163548.1 or YE149_RS11050

2. GD2 synthase (GD2S)
   N-Acetyl-D-galactosaminyl-1,4-beta-N-acetylneuraminyl-2,3-alpha-D- galactosyl-1,4-beta-D-glucosylceramide + CMP-N-acetyl-beta-neuraminate(2-) <=> CMP + GD2 + H+  (cytosol)
   Genes: YE149_RS11050 or WP_005163548.1

3. GQ1 synthase (GQ1S)
   CMP-N-acetyl-beta-neuraminate(2-) + GT1a <=> CMP + GQ1 + H+  (cytosol)
   Genes: WP_005163548.1 or YE149_RS11050

4. GT1b synthase (GT1BS)
   CMP-N-acetyl-beta-neuraminate(2-) + N-acetylneuraminosyl-D-galactosyl-N-acetyl-D-galactosaminyl-(N-acetylneuraminosyl)-D-galactosyl-D-glucosylceramide dianion <=> CMP + GT1b + H+  (cytosol)
   Genes: YE149_RS11050 or WP_005163548.1

5. Sialidase, Cytosol (Neu2) (NEU23)
   GT1b + H2O => N-acetylneuraminate + GD1b  (cytosol)
   Genes: YE149_RS06455 or YE149_RS01115 or YE149_RS19655

Genes: WP_005163548.1, YE149_RS11050, YE149_RS06455, YE149_RS01115, YE149_RS19655